CDP-diacylglycerol biosynthesis II in an organism or community that the file does not name
Subsystem of output_orthofinder_from_sf301 (PaulineGHG/aucomana), a genome-scale metabolic model of an organism or community that the file does not name. It holds 3 reactions and 3 genes.

1. glycerol-3-phosphate acyltransferase (RXN-10462)
   an acyl-[acyl-carrier protein] + sn-glycerol 3-phosphate -> a 1-acyl-sn-glycerol 3-phosphate + a soluble [acyl-carrier protein]  (cytosol)
   Genes: ECIAI1_4271

2. 1-acyl-sn-glycerol-3-phosphate acyltransferase (1-ACYLGLYCEROL-3-P-ACYLTRANSFER-RXN)
   an acyl-[acyl-carrier protein] + a 1-acyl-sn-glycerol 3-phosphate -> a 1,2-diacyl-sn-glycerol 3-phosphate + a soluble [acyl-carrier protein]  (cytosol)
   Genes: ECIAI1_3166

3. CDP-diglyceride synthetase (CDPDIGLYSYN-RXN)
   H+ + CTP + a 1,2-diacyl-sn-glycerol 3-phosphate -> a CDP-diacylglycerol + diphosphate  (cytosol)
   Genes: ECIAI1_0174

Genes: ECIAI1_3166, ECIAI1_0174, ECIAI1_4271